One subsystem of Path2Models BMID000000141772, a genome-scale metabolic model of Escherichia coli O45:K1 (strain S88 / ExPEC): 4 reactions and 4 genes.
The model assigns no subsystems; reactions are grouped by the KEGG pathway of their KEGG reaction, so a group may be only a fragment of its pathway. Arrows are two-way because the pipeline did not curate directions.

1. L-methionine:2-oxo-acid aminotransferase, EC 2.6.1.-, 2.6.1.88
   4-methylthio-2-oxobutanoate + an L-amino acid <-> a 2-oxocarboxylate + L-methionine zwitterion  (intracellular)
   KEGG R08618

2. L-Valine:2-oxoglutarate aminotransferase, EC 2.6.1.42, 2.6.1.6
   3-methyl-2-oxobutanoate + L-glutamate <-> L-valine zwitterion + 2-oxoglutarate  (intracellular)
   Genes: ECS88_4193 or ECS88_2437 or ECS88_3991 or MetaCyc_GJWP_4176_MONOMER
   KEGG R01214

3. L-Isoleucine:2-oxoglutarate aminotransferase, EC 2.6.1.42, 2.6.1.67
   2-oxoglutarate + L-isoleucine zwitterion <-> (S)-3-methyl-2-oxovalerate + L-glutamate  (intracellular)
   Genes: ECS88_4193 or MetaCyc_GJWP_4176_MONOMER
   KEGG R02199

4. L-Leucine:2-oxoglutarate aminotransferase, EC 2.6.1.42, 2.6.1.6, 2.6.1.67
   4-methyl-2-oxopentanoate + L-glutamate <-> L-leucine zwitterion + 2-oxoglutarate  (intracellular)
   Genes: ECS88_4193 or MetaCyc_GJWP_4176_MONOMER
   KEGG R01090

Subsystem: Glucosinolate biosynthesis